One subsystem of AGORA2 Escherichia coli M605, a genome-scale metabolic model of Escherichia coli M605, version 2.01: 6 reactions and 1 gene.

1. 7-alpha-hydroxysteroid dehydrogenase
   Cholate + Nicotinamide adenine dinucleotide <=> 3alpha,12alpha-Dihydroxy-7-oxo-5beta-cholanate + proton + Nicotinamide adenine dinucleotide - reduced  (cytosol)

2. 7-alpha hydroxysteroid dehydrogenase, NAD+ dependent, cholate specific, periplasmatic
   Cholate [periplasm] + Nicotinamide adenine dinucleotide [cytosol] <=> 3alpha,12alpha-Dihydroxy-7-oxo-5beta-cholanate [periplasm] + proton [cytosol] + Nicotinamide adenine dinucleotide - reduced [cytosol]

3. 7-alpha hydroxysteroid dehydrogenase, NAD+ dependent, chenodeoxycholate specific, periplasmatic
   chenodeoxycholate [periplasm] + Nicotinamide adenine dinucleotide [cytosol] <=> 7-Dehydrochenodeoxycholate [periplasm] + proton [cytosol] + Nicotinamide adenine dinucleotide - reduced [cytosol]

4. Glycodeoxycholate hydrolysis by bile salt hydrolase (EC 3.5.1.24), periplasmatic
   Glycodeoxycholic Acid + Water => deoxycholic acid + Glycine + proton  (periplasm)

5. rxn03289
   3alpha,7alpha,12alpha,24-Tetrahydroxy-5beta-cholestanoyl-CoA + Nicotinamide adenine dinucleotide <=> 3alpha,7alpha,12alpha-trihydroxy-24-oxo-5beta-cholestan-26-oyl-CoA(4-) + proton + Nicotinamide adenine dinucleotide - reduced  (cytosol)
   Genes: ECIG_RS04450

6. Taurodeoxycholate hydrolysis by bile salt hydrolase (EC 3.5.1.24), periplasmatic
   Water + Taurodeoxycholic acid => deoxycholic acid + Taurine  (periplasm)

Subsystem: Bile acid metabolism